Phenylalanine, tyrosine and tryptophan biosynthesis in Robinsoniella peoriensis
Subsystem of Robinsoniella_peoriensis_WT_SEED_model (LuisSoares/MMinte), a genome-scale metabolic model of Robinsoniella peoriensis. It holds 19 reactions and 24 genes.
The model file names no subsystems; reactions are grouped by the subsystem or pathway that their identifiers have in BiGG, VMH, KEGG or MetaCyc, so a group may be only a fragment of its pathway.

reaction | equation | compartment | EC | gene rule | PMID
ATP:shikimate 3-phosphotransferase | ATP + Shikimate <-> ADP + H+ + 3-phosphoshikimate | cytosol_0 | 2.7.1.71 | fig|180332.3.peg.1208 or fig|180332.3.peg.1326 | -
Phosphoenolpyruvate 3 phosphoshikimate 5 O 1 carboxyvinyl transferase | Phosphoenolpyruvate + 3-phosphoshikimate <-> Phosphate + 5-O--1-Carboxyvinyl-3-phosphoshikimate | cytosol_0 | 2.5.1.19 | fig|180332.3.peg.3157 | -
5 O 1 Carboxyvinyl 3 phosphoshikimate phosphate lyase chorismate forming | 5-O--1-Carboxyvinyl-3-phosphoshikimate -> Phosphate + Chorismate | cytosol_0 | 4.2.3.5 | fig|180332.3.peg.3380 | -
Chorismate pyruvate-lyase (amino-accepting) | L-Glutamine + Chorismate -> Pyruvate + L-Glutamate + H+ + Anthranilate | cytosol_0 | 4.1.3.27 | fig|180332.3.peg.5160 and fig|180332.3.peg.5159 | -
N 5 Phospho D ribosylanthranilate pyrophosphate phosphoribosyl transferase | Anthranilate + PRPP -> PPi + H+ + N-5-phosphoribosyl-anthranilate | cytosol_0 | 2.4.2.18 | fig|180332.3.peg.5162 | -
N-(5-Phospho-beta-D-ribosyl)anthranilate ketol-isomerase | N-5-phosphoribosyl-anthranilate <-> 1-(2-carboxyphenylamino)-1-deoxyribulose 5-phosphate | cytosol_0 | 5.3.1.24 | fig|180332.3.peg.5164 | -
1 2 Carboxyphenylamino 1 deoxy D ribulose 5 phosphate carboxy lyasecyclizing | H+ + 1-(2-carboxyphenylamino)-1-deoxyribulose 5-phosphate -> H2O + CO2 + Indoleglycerol phosphate | cytosol_0 | 4.1.1.48 | fig|180332.3.peg.5163 | -
1S 2R 1 C indol 3 ylglycerol 3 phosphate D glyceraldehyde 3 phosphate lyase | Indoleglycerol phosphate <-> Glyceraldehyde3-phosphate + indol | cytosol_0 | 4.1.2.8, 4.2.1.20 | ((fig|180332.3.peg.1635 or fig|180332.3.peg.5166) and (fig|180332.3.peg.5165 or fig|180332.3.peg.2076)) or fig|180332.3.peg.4282 | -
L serine hydro lyase adding indole L tryptophan forming | L-Serine + indol -> H2O + L-Tryptophan | cytosol_0 | 4.2.1.122, 4.2.1.20 | ((fig|180332.3.peg.1635 or fig|180332.3.peg.5166) and (fig|180332.3.peg.5165 or fig|180332.3.peg.2076)) or fig|180332.3.peg.4282 | -
chorismate pyruvate lyase amino accepting anthranilate forming | NH3 + Chorismate -> H2O + Pyruvate + H+ + Anthranilate | cytosol_0 | 4.1.3.27 | fig|180332.3.peg.5160 and fig|180332.3.peg.5159 | -
Chorismate pyruvatemutase | Chorismate -> Prephenate | cytosol_0 | 5.4.99.5 | unknown gene | -
Prephenate:NAD+ oxidoreductase(decarboxylating) | NAD + Prephenate -> NADH + CO2 + p-hydroxyphenylpyruvate | cytosol_0 | 1.3.1.12 | fig|180332.3.peg.3158 | -
Prephenate:NADP+ oxidoreductase(decarboxylating) | NADP + Prephenate -> NADPH + CO2 + p-hydroxyphenylpyruvate | cytosol_0 | 1.3.1.13 | fig|180332.3.peg.3158 | -
prephenate hydro lyase decarboxylating phenylpyruvate forming | H+ + Prephenate -> H2O + CO2 + Phenylpyruvate | cytosol_0 | 4.2.1.51, 4.2.1.91 | fig|180332.3.peg.3214 | -
L arogenate 2 oxoglutarate aminotransferase | Oxaloacetate + Pretyrosine <-> L-Aspartate + Prephenate | cytosol_0 | 2.6.1.57, 2.6.1.78 | fig|180332.3.peg.2006 | -
Shikimate NADP 3 oxidoreductase | NADP + Shikimate <-> NADPH + H+ + 3-Dehydroshikimate | cytosol_0 | 1.1.1.25, 1.1.1.282 | fig|180332.3.peg.1941 or fig|180332.3.peg.1201 | -
Phosphoenolpyruvate D erythrose 4 phosphate C 1 carboxyvinyltransferase phosphate hydrolysing 2 carboxy 2 oxoethyl forming | H2O + Phosphoenolpyruvate + D-Erythrose4-phosphate -> Phosphate + DAHP | cytosol_0 | 2.5.1.54, 4.1.2.15 | fig|180332.3.peg.3159 and fig|180332.3.peg.4930 and unknown gene | -
2 Dehydro 3 deoxy D arabino heptonate 7 phosphate phosphate lyase cyclyzing | DAHP -> Phosphate + 5-Dehydroquinate | cytosol_0 | 4.2.3.4 | fig|180332.3.peg.3497 | -
3-Dehydroquinate hydro-lyase | 5-Dehydroquinate -> H2O + 3-Dehydroshikimate | cytosol_0 | 4.2.1.10 | fig|180332.3.peg.419 or fig|180332.3.peg.1197 | -

Genes: fig|180332.3.peg.1635, fig|180332.3.peg.5166, fig|180332.3.peg.5165, fig|180332.3.peg.2076, fig|180332.3.peg.4282, fig|180332.3.peg.1208, fig|180332.3.peg.1326, fig|180332.3.peg.3158, fig|180332.3.peg.3497, fig|180332.3.peg.5160, fig|180332.3.peg.5159, fig|180332.3.peg.1941, fig|180332.3.peg.1201, fig|180332.3.peg.3214, fig|180332.3.peg.3380, fig|180332.3.peg.2006, fig|180332.3.peg.5164, fig|180332.3.peg.5162, fig|180332.3.peg.3157, fig|180332.3.peg.419, fig|180332.3.peg.1197, fig|180332.3.peg.3159, fig|180332.3.peg.4930, fig|180332.3.peg.5163